One subsystem of SRR9220459.asm1 (Gibbons-Lab/2021_microbiome_course_data), a genome-scale metabolic model of an organism or community that the file does not name: 3 reactions and 2 genes.
The model file names no subsystems; reactions are grouped by the subsystem or pathway that their identifiers have in BiGG, VMH, KEGG or MetaCyc, so a group may be only a fragment of its pathway.

1. L-aspartate oxidase, EC 1.4.1.21
   L-Aspartate + NAD+ => 2 H+ + Iminoaspartate + NADH  (cytosol)
   Genes: k141_476_7

2. L-aspartate oxidase, EC 1.4.1.21
   L-Aspartate + NADP+ => 2 H+ + Iminoaspartate + NADPH  (cytosol)
   Genes: k141_476_7

3. NAPRTase (rev), EC 2.4.2.11
   H+ + Nicotinate + 5-Phospho-alpha-D-ribose 1-diphosphate <=> Nicotinate D-ribonucleotide + Diphosphate  (cytosol)
   Genes: k141_141_6

Subsystem: Nicotinate and nicotinamide metabolism